2016_03_22_sbml_test (marichards/methanococcus): Coenzyme A Biosynthesis
Organism: an organism or community that the file does not name
14 reactions and 9 genes.

reaction | equation | compartment | EC | gene rule | PMID
rxn03435[c0]: (R)-2,3-Dihydroxy-3-methylpentanoate:NADP+ oxidoreductase | NADP + 2,3-Dihydroxy-3-methylvalerate ⇌ H+ + NADPH + (R)-3-Hydroxy-3-methyl-2-oxopentanoate | cytosol | 1.1.1.86 | kb|g.575.peg.654 | -
rxn03436[c0]: (S)-2-Aceto-2-hydroxybutanoate:NADP+ oxidoreductase (isomerizing) | 2-Aceto-2-hydroxybutanoate ⇌ (R)-3-Hydroxy-3-methyl-2-oxopentanoate | cytosol | 1.1.1.86, 5.4.99.3 | kb|g.575.peg.654 | -
rxn02186[c0]: 2,3-Dihydroxy-3-methylbutanoate:NADP+ oxidoreductase (isomerizing) | H+ + NADPH + ALCTT ⇌ NADP + 2,3-Dihydroxy-isovalerate | cytosol | 1.1.1.86 | kb|g.575.peg.654 | -
rxn03068[c0]: (R)-2,3-Dihydroxy-3-methylbutanoate:NADP+ oxidoreductase | NADP + 2,3-Dihydroxy-isovalerate ⇌ H+ + NADPH + 2-Oxo-3-hydroxyisovalerate | cytosol | 1.1.1.86 | kb|g.575.peg.654 | -
rxn01790[c0]: (R)-Pantoate:NADP+ 2-oxidoreductase | NADP + Pantoate ⇌ H+ + NADPH + 2-Dehydropantoate | cytosol | 1.1.1.169 | kb|g.575.peg.672 or kb|g.575.peg.654 | -
H4MPT3M2Om: 5,10-Methylenetetrahydromethanopterin 3-Methyl-2-oxobutanoate methyltransferase | H2O + 3-Methyl-2-oxobutanoate + 5,10-Methylenetetrahydromethanopterin ⇌ H4MPT + 2-Dehydropantoate | cytosol | - | - | -
rxn00346[c0]: L-Aspartate 1-carboxy-lyase | H+ + L-Aspartate → CO2 + beta-Alanine | cytosol | 4.1.1.11, 4.1.1.15 | - | -
rxn01791[c0]: (R)-Pantoate:beta-alanine ligase (AMP-forming) | ATP + Pantoate + beta-Alanine → PPi + AMP + PAN | cytosol | 6.3.2.1 | kb|g.575.peg.87 | -
rxn12510[c0]: ATP:pantothenate 4'-phosphotransferase | ATP + PAN ⇌ ADP + 4-phosphopantothenate | cytosol | 2.7.1.33 | kb|g.575.peg.398 | -
rxn09177[c0]: phosphopantothenate-cysteine ligase | CTP + L-Cysteine + 4-phosphopantothenate → CMP + PPi + (R)-4'-Phosphopantothenoyl-L-cysteine | cytosol | 6.3.2.5 | kb|g.575.peg.204 or kb|g.575.peg.1606 | -
rxn02341[c0]: N-[(R)-4'-Phosphopantothenoyl]-L-cysteine carboxy-lyase | H+ + (R)-4'-Phosphopantothenoyl-L-cysteine → CO2 + Phosphopantetheine | cytosol | 4.1.1.36 | (kb|g.575.peg.204 or kb|g.575.peg.1606) and (kb|g.575.peg.204 or kb|g.575.peg.1606) | -
rxn02175[c0]: ATP:pantetheine-4'-phosphate adenylyltransferase | ATP + Phosphopantetheine ⇌ PPi + Dephospho-CoA | cytosol | 2.7.7.3 | kb|g.575.peg.1093 | -
rxn00100[c0]: ATP:dephospho-CoA 3'-phosphotransferase | ATP + Dephospho-CoA → CoA + ADP | cytosol | 2.7.1.24 | kb|g.575.peg.1071 or kb|g.575.peg.1282 | -
rxn12512[c0]: (R)-4'-Phosphopantothenate:L-cysteine ligase | ATP + L-Cysteine + 4-phosphopantothenate → PPi + (R)-4'-Phosphopantothenoyl-L-cysteine + AMP | cytosol | 6.3.2.5 | kb|g.575.peg.204 or kb|g.575.peg.1606 | -

Genes: kb|g.575.peg.1071, kb|g.575.peg.1282, kb|g.575.peg.204, kb|g.575.peg.1606, kb|g.575.peg.398, kb|g.575.peg.654, kb|g.575.peg.1093, kb|g.575.peg.672, kb|g.575.peg.87